gluconeogenesis I in an organism or community that the file does not name
Subsystem of MAGs_co_12129 (ParkinsonLab/ChickenGIT_modeling), a genome-scale metabolic model of an organism or community that the file does not name. It holds 12 reactions and 6 genes.

1. D-glucose-6-phosphate aldose-ketose-isomerase (rxn00558_c0), EC 5.3.1.9
   D-glucose-6-phosphate ⇌ D-fructose-6-phosphate  (cytosol)
   Genes: MAGs_co_12129_fna1_67223_68560

2. beta-D-Glucose 6-phosphate ketol-isomerase (rxn02380_c0), EC 5.3.1.9
   beta-D-Glucose 6-phosphate ⇌ D-fructose-6-phosphate  (cytosol)
   Genes: MAGs_co_12129_fna1_67223_68560

3. D-fructose-1,6-bisphosphate D-glyceraldehyde-3-phosphate-lyase (glycerone-phosphate-forming) (rxn00786_c0), EC 4.1.2.13, 4.1.2.7
   D-fructose-1,6-bisphosphate ⇌ Glycerone-phosphate + Glyceraldehyde3-phosphate  (cytosol)
   Genes: MAGs_co_12129_fna2_102350_103282

4. D-glyceraldehyde-3-phosphate aldose-ketose-isomerase (rxn00747_c0), EC 5.3.1.1
   Glyceraldehyde3-phosphate ⇌ Glycerone-phosphate  (cytosol)
   Genes: MAGs_co_12129_fna8_35931_35191

5. Sedoheptulose 1,7-bisphosphate D-glyceraldehyde-3-phosphate-lyase (rxn01334_c0), EC 4.1.2.13, 4.1.2.7
   Sedoheptulose 1,7-bisphosphate ⇌ Glycerone-phosphate + D-Erythrose4-phosphate  (cytosol)
   Genes: MAGs_co_12129_fna2_102350_103282

6. D-Fructose 1-phosphate D-glyceraldehyde-3-phosphate-lyase (rxn01870_c0), EC 4.1.2.13, 4.1.2.7
   D-fructose-1-phosphate ⇌ Glycerone-phosphate + D-Glyceraldehyde  (cytosol)
   Genes: MAGs_co_12129_fna2_102350_103282

7. beta-D-fructose-1,6-bisphosphate D-glyceraldehyde-3-phosphate-lyase (glycerone-phosphate-forming) (rxn15116_c0), EC 4.1.2.13, 4.1.2.7
   1,6-di-O-phosphonato-beta-D-fructofuranose ⇌ Glycerone-phosphate + Glyceraldehyde3-phosphate  (cytosol)
   Genes: MAGs_co_12129_fna2_102350_103282

8. D-Glyceraldehyde-3-phosphate:NAD+ oxidoreductase(phosphorylating) (rxn00781_c0), EC 1.2.1.12
   Phosphate + NAD + Glyceraldehyde3-phosphate ⇌ H+ + NADH + 1,3-Bisphospho-D-glycerate  (cytosol)
   Genes: MAGs_co_12129_fna2_102146_101100

9. ATP:3-phospho-D-glycerate 1-phosphotransferase (rxn01100_c0), EC 2.7.2.3
   ATP + 3-Phosphoglycerate ⇌ ADP + 1,3-Bisphospho-D-glycerate  (cytosol)
   Genes: MAGs_co_12129_fna8_37623_36313

10. 2-Phospho-D-glycerate 2,3-phosphomutase (rxn01106_c0), EC 5.4.2.12
   2-Phospho-D-glycerate ⇌ 3-Phosphoglycerate  (cytosol)
   Genes: MAGs_co_12129_fna8_35167_33626

11. alpha-D-Glucose 6-phosphate ketol-isomerase (rxn01977_c0), EC 5.3.1.9
   D-glucose-6-phosphate ⇌ beta-D-Glucose 6-phosphate  (cytosol)
   Genes: MAGs_co_12129_fna1_67223_68560

12. alpha-D-Glucose 6-phosphate ketol-isomerase (rxn15364_c0), EC 5.3.1.9
   6-O-phosphonato-alpha-D-glucopyranose ⇌ 6-O-phosphonato-beta-D-fructofuranose  (cytosol)
   Genes: MAGs_co_12129_fna1_67223_68560

Genes: MAGs_co_12129_fna1_67223_68560, MAGs_co_12129_fna8_35931_35191, MAGs_co_12129_fna2_102146_101100, MAGs_co_12129_fna2_102350_103282, MAGs_co_12129_fna8_37623_36313, MAGs_co_12129_fna8_35167_33626